Aromatic Compound degradation in Dehalobacterium formicoaceticum DMC
Subsystem of EMBL GEMs Dehalobacterium formicoaceticum DMC, a genome-scale metabolic model of Dehalobacterium formicoaceticum DMC. It holds 6 reactions and 4 genes.
The model file names no subsystems; reactions are grouped by the subsystem or pathway that their identifiers have in BiGG, VMH, KEGG or MetaCyc, so a group may be only a fragment of its pathway.

reaction | equation | compartment | EC | gene rule | PMID
Benzoylsuccinyl-CoA thiolase | CoA + 4 H+ + O-Succinylbenzoyl-CoA <=> Succinyl-CoA + Benzoyl-CoA | cytosol | - | - | -
Benzaldehyde dehydrogenase | H2O + NAD+ + Benzaldehyde => 2 H+ + NADH + Benzoate | cytosol | 1.2.1.29 | WP_089610635.1 | -
Benzoate CoA ligase | ATP + CoA + 4 H+ + Benzoate => AMP + Diphosphate + Benzoyl-CoA | cytosol | 6.2.1.25 | - | -
VNDH 2 | H2O + NAD+ + 4-Hydroxybenzaldehyde => 4-Hydroxybenzoate + 2 H+ + NADH | cytosol | 1.2.1.64 | WP_089610635.1 | -
4-hydroxybenzoate--coenzyme A ligase | 4-Hydroxybenzoate + ATP + CoA => AMP + Diphosphate + 4 hydroxybenoyl CoA | cytosol | 6.2.1.27 | - | -
4-hydroxybenzoylCoA reducatse | 6 H+ + 4 hydroxybenoyl CoA + Ferredoxin (reduced form 4:2) => H2O + Benzoyl-CoA + Ferredoxin (oxidized form 4:2) | cytosol | - | WP_089610257.1 and WP_089610545.1 and WP_089610877.1 | -

Genes: WP_089610257.1, WP_089610545.1, WP_089610877.1, WP_089610635.1